beta-Alanine metabolism in Yersinia enterocolitica serotype O:8 / biotype 1B (strain 8081)
Subsystem of Path2Models BMID000000141008, a genome-scale metabolic model of Yersinia enterocolitica serotype O:8 / biotype 1B (strain 8081). It holds 6 reactions and 7 genes.
The model assigns no subsystems; reactions are grouped by the KEGG pathway of their KEGG reaction, so a group may be only a fragment of its pathway. Arrows are two-way because the pipeline did not curate directions.

1. S-adenosylmethioninamine:spermidine 3-aminopropyltransferase, EC 2.5.1.16, 2.5.1.22
   H(+) + 5'-S-methyl-5'-thioadenosine + spermine(4+) <=> spermidine(3+) + S-adenosylmethioninaminium  (intracellular)
   Genes: YE0710

2. 3-Hydroxypropionyl-CoA hydro-lyase, EC 4.2.1.116, 4.2.1.17
   H2O + acryloyl-CoA(4-) <=> 3-hydroxypropanoyl-CoA(4-)  (intracellular)
   Genes: YE0268 or YE1277

3. (R)-Pantoate:beta-alanine ligase (AMP-forming), EC 6.3.2.1
   H(+) + diphosphate(3-) + AMP + (R)-pantothenate <=> beta-alanine zwitterion + ATP + (R)-pantoate  (intracellular)
   Genes: YE0719

4. L-aspartate 1-carboxy-lyase (beta-alanine-forming), EC 4.1.1.11, 4.1.1.15
   H(+) + L-aspartate(1-) <=> CO(2) + beta-alanine zwitterion  (intracellular)
   Genes: YE3693 or YE0718

5. 3-Oxopropanoate:NAD+ oxidoreductase (decarboxylating, CoA-acetylating), EC 1.2.1.-, 1.2.1.18, 1.2.1.27
   CoA + 3-oxopropanoate + NAD(+) <=> NADH(2-) + CO(2) + acetyl-CoA(4-)  (intracellular)
   Genes: YE4031

6. 3-Oxopropanoate:NADP+ oxidoreductase (decarboxylating, CoA-acetylating), EC 1.2.1.-, 1.2.1.18
   CO(2) + acetyl-CoA(4-) + NADPH <=> CoA + 3-oxopropanoate + NADP(+)  (intracellular)
   Genes: YE4031